D-Glutamine and D-glutamate metabolism in Lactobacillus jensenii
Subsystem of Lactobacillus jensenii 115-3-CHN (Tjmoutinho/Lactobacillus), a genome-scale metabolic model of Lactobacillus jensenii. It holds 3 reactions and 2 genes.
The model file names no subsystems; reactions are grouped by the subsystem or pathway that their identifiers have in BiGG, VMH, KEGG or MetaCyc, so a group may be only a fragment of its pathway.

1. glutamate racemase (rxn00193_c), EC 5.1.1.3
   L-Glutamate ⇌ D-Glutamate  (cytosol)
   Genes: 575605_._3_._peg_._1272

2. UDP-N-acetylmuramoyl-L-alanine:D-glutamate ligase(ADP-forming) (rxn02008_c), EC 6.3.2.9
   ATP + D-Glutamate + UDP-N-acetylmuramoyl-L-alanine → ADP + Phosphate + H+ + UDP-N-acetylmuramoyl-L-alanyl-D-glutamate  (cytosol)
   Genes: 575605_._3_._peg_._655

3. UDP-N-acetylmuramate:L-alanine ligase (ADP-forming) (rxn02286_c), EC 6.3.2.8
   ATP + L-Alanine + UDP-MurNAc → ADP + Phosphate + H+ + UDP-N-acetylmuramoyl-L-alanine  (cytosol)